A KEGG organism pathway
Organism: Elizabethkingia anophelis FMS-007 (Prokaryotes > Bacteria > Bacteroidota > Elizabethkingia)
Genes are placed on KEGG's reference pathway by orthology. The organism may not use every step.

## Reaction sequence 1
Step 1: Pyruvate => (S)-2-Acetolactate. (S)-2-Acetolactate + CO2 <=> 2 Pyruvate (R00226, EC 2.2.1.6). Catalysed by acetolactate synthase I/II/III large subunit: M876_14245; acetolactate synthase I/III small subunit: M876_14240.
Step 2: (S)-2-Acetolactate <=> 3-Hydroxy-3-methyl-2-oxobutanoic acid (R05071, EC 1.1.1.86). Catalysed by ketol-acid reductoisomerase: M876_14235.
Step 3: 3-Hydroxy-3-methyl-2-oxobutanoic acid <=> (R)-2,3-Dihydroxy-3-methylbutanoate. (R)-2,3-Dihydroxy-3-methylbutanoate + NADP+ <=> 3-Hydroxy-3-methyl-2-oxobutanoic acid + NADPH + H+ (R04440, EC 1.1.1.86). Catalysed by ketol-acid reductoisomerase: M876_14235.
* Alternative to steps 2-3: (S)-2-Acetolactate => (R)-2,3-Dihydroxy-3-methylbutanoate. (R)-2,3-Dihydroxy-3-methylbutanoate + NADP+ <=> (S)-2-Acetolactate + NADPH + H+ (R04439, EC 1.1.1.86). Catalysed by ketol-acid reductoisomerase: M876_14235.
Step 4: (R)-2,3-Dihydroxy-3-methylbutanoate => 3-Methyl-2-oxobutanoic acid. (R)-2,3-Dihydroxy-3-methylbutanoate <=> 3-Methyl-2-oxobutanoic acid + H2O (R04441, EC 4.2.1.9). Catalysed by dihydroxy-acid dehydratase: M876_14250.
Step 5: 3-Methyl-2-oxobutanoic acid => L-Valine. L-Valine + 2-Oxoglutarate <=> 3-Methyl-2-oxobutanoic acid + L-Glutamate (R01214, EC 2.6.1.42). Catalysed by branched-chain amino acid aminotransferase: M876_07260.
Step 6: New starting compound: 2-Oxobutanoate => (S)-2-Aceto-2-hydroxybutanoate. Pyruvate + 2-Oxobutanoate <=> (S)-2-Aceto-2-hydroxybutanoate + CO2 (R08648, EC 2.2.1.6). Catalysed by acetolactate synthase I/II/III large subunit: M876_14245; acetolactate synthase I/III small subunit: M876_14240.
Step 7: (S)-2-Aceto-2-hydroxybutanoate <=> (R)-3-Hydroxy-3-methyl-2-oxopentanoate (R05069, EC 1.1.1.86). Catalysed by ketol-acid reductoisomerase: M876_14235.
Step 8: (R)-3-Hydroxy-3-methyl-2-oxopentanoate <=> (R)-2,3-Dihydroxy-3-methylpentanoate. (R)-2,3-Dihydroxy-3-methylpentanoate + NADP+ <=> (R)-3-Hydroxy-3-methyl-2-oxopentanoate + NADPH + H+ (R05068, EC 1.1.1.86). Catalysed by ketol-acid reductoisomerase: M876_14235.
Step 9: (R)-2,3-Dihydroxy-3-methylpentanoate => (S)-3-Methyl-2-oxopentanoic acid. (R)-2,3-Dihydroxy-3-methylpentanoate <=> (S)-3-Methyl-2-oxopentanoic acid + H2O (R05070, EC 4.2.1.9). Catalysed by dihydroxy-acid dehydratase: M876_14250.
Step 10: (S)-3-Methyl-2-oxopentanoic acid => L-Isoleucine. L-Isoleucine + 2-Oxoglutarate <=> (S)-3-Methyl-2-oxopentanoic acid + L-Glutamate (R02199, EC 2.6.1.42). Catalysed by branched-chain amino acid aminotransferase: M876_07260.

## Reaction sequence 2
Step 1: 3-Methyl-2-oxobutanoic acid + Acetyl-CoA => alpha-Isopropylmalate. alpha-Isopropylmalate + CoA <=> Acetyl-CoA + 3-Methyl-2-oxobutanoic acid + H2O (R01213, EC 2.3.3.13). Catalysed by 2-isopropylmalate synthase: M876_09920.
Step 2: alpha-Isopropylmalate <=> (2R,3S)-3-Isopropylmalate. alpha-Isopropylmalate <=> 2-Isopropylmaleate + H2O (R03968, EC 4.2.1.33). Catalysed by 3-isopropylmalate/(R)-2-methylmalate dehydratase large subunit: M876_09915; 3-isopropylmalate/(R)-2-methylmalate dehydratase small subunit: M876_09910. Then: (2R,3S)-3-Isopropylmalate <=> 2-Isopropylmaleate + H2O (R04001, EC 4.2.1.33). Catalysed by 3-isopropylmalate/(R)-2-methylmalate dehydratase large subunit: M876_09915; 3-isopropylmalate/(R)-2-methylmalate dehydratase small subunit: M876_09910.
Step 3: (2R,3S)-3-Isopropylmalate => 4-Methyl-2-oxopentanoate. (2R,3S)-3-Isopropylmalate + NAD+ <=> (2S)-2-Isopropyl-3-oxosuccinate + NADH + H+ (R04426, EC 1.1.1.85). Catalysed by 3-isopropylmalate dehydrogenase: M876_09905. Then: 4-Methyl-2-oxopentanoate + CO2 <=> (2S)-2-Isopropyl-3-oxosuccinate (R01652). Non-enzymatic.

## Reaction sequence 3 (genes listed for only part of it)
Step 1: Pyruvate => (R)-2-Methylmalate. Reaction R07399. No gene is listed for this step.
Step 2: (R)-2-Methylmalate => 2-Methylmaleate. (R)-2-Methylmalate <=> 2-Methylmaleate + H2O (R03896, EC 4.2.1.35). Catalysed by 3-isopropylmalate/(R)-2-methylmalate dehydratase large subunit: M876_09915; 3-isopropylmalate/(R)-2-methylmalate dehydratase small subunit: M876_09910.
Step 3: 2-Methylmaleate => D-erythro-3-Methylmalate. 2-Methylmaleate + H2O <=> D-erythro-3-Methylmalate (R03898, EC 4.2.1.35). Catalysed by 3-isopropylmalate/(R)-2-methylmalate dehydratase large subunit: M876_09915; 3-isopropylmalate/(R)-2-methylmalate dehydratase small subunit: M876_09910.
Step 4: D-erythro-3-Methylmalate => 2-Oxobutanoate. 2-Oxobutanoate + CO2 + NADH + H+ <=> D-erythro-3-Methylmalate + NAD+ (R00994, EC 1.1.1.85). Catalysed by 3-isopropylmalate dehydrogenase: M876_09905.

## Further reactions
* L-Threonine => 2-Oxobutanoate. L-Threonine <=> 2-Oxobutanoate + Ammonia (R00996, EC 4.3.1.19). Catalysed by threonine dehydratase: M876_14230.
* L-Leucine <=> 4-Methyl-2-oxopentanoate. L-Leucine + 2-Oxoglutarate <=> 4-Methyl-2-oxopentanoate + L-Glutamate (R01090, EC 2.6.1.42). Catalysed by branched-chain amino acid aminotransferase: M876_07260.

The pathway described above: Valine, leucine and isoleucine biosynthesis - Elizabethkingia anophelis FMS-007
KEGG pathway emn00290
Class: Metabolism > Amino acid metabolism

## Modules complete in this genome
* Valine/isoleucine biosynthesis, pyruvate => valine / 2-oxobutanoate => isoleucine (M00019)
* Isoleucine biosynthesis, threonine => 2-oxobutanoate => isoleucine (M00570)
* Leucine biosynthesis, 2-oxoisovalerate => 2-oxoisocaproate (M00432)
